AGORA 1.03 Alistipes finegoldii DSM 17242: Alanine and aspartate metabolism
Organism: Alistipes finegoldii DSM 17242
9 reactions and 10 genes.

- L-alanine + H2O + NAD+ <=> H+ + NADH + Ammonium + pyruvate in the cytosol. Alanine dehydrogenase (EC 1.4.1.1), encoded by g.27343.CDS.2923.
- L-alanine <=> D-alanine in the cytosol. Alanine Racemase (EC 5.1.1.1), encoded by 679935.3.peg.308.
- 2 D-alanine + ATP => ADP + D-Alanyl-D-alanine + H+ + phosphate in the cytosol. D-alanine--D-alanine ligase (EC 6.3.2.4), encoded by unknown gene.
- N(omega)-(L-Arginino)succinate <=> L-argininium(1+) + Fumarate in the cytosol. Argininosuccinate Lyase (EC 4.3.2.1), encoded by 679935.3.peg.1636.
- L-aspartate(1-) + ATP + L-citrulline <=> AMP + N(omega)-(L-Arginino)succinate + H+ + Diphosphate in the cytosol. argininosuccinate synthase, reversible, encoded by 679935.3.peg.1643.
- L-aspartate(1-) + ATP + L-glutamine + H2O => AMP + L-asparagine + L-glutamate(1-) + H+ + Diphosphate in the cytosol. Asparagine Synthase (Glutamine-Hydrolysing) (EC 6.3.5.4), encoded by 679935.3.peg.1413.
- L-asparagine + H2O => L-aspartate(1-) + Ammonium in the cytosol. L-Asparagine Amidohydrolase / Cyanoamino Acid Metabolism / Nitrogen Metabolism Ec:3.5.1.1 Ec:3.5.1.38, encoded by 679935.3.peg.1472.
- L-aspartate(1-) => Fumarate + Ammonium in the cytosol. L-aspartase (EC 4.3.1.1), encoded by 679935.3.peg.836.
- 2-Oxoglutarate + L-aspartate(1-) <=> L-glutamate(1-) + Oxaloacetate in the cytosol. Aspartate Transaminase (EC 2.6.1.1), encoded by 679935.3.peg.1983 or 679935.3.peg.2972 or 679935.3.peg.464.

Genes: g.27343.CDS.2923, 679935.3.peg.308, 679935.3.peg.1636, 679935.3.peg.1643, 679935.3.peg.1413, 679935.3.peg.836, 679935.3.peg.1983, 679935.3.peg.2972, 679935.3.peg.464, 679935.3.peg.1472